# Biosynthesis of amino acids - Helicobacter pullorum
KEGG pathway hpul01230
Organism: Helicobacter pullorum (Prokaryotes > Bacteria > Campylobacterota > Helicobacter)
The steps and any description are KEGG's general ones. This genome's genes are matched to them by orthology.
Only part of this genome's gene assignments is listed here.
Class: Pathway map

[Valine/isoleucine biosynthesis, pyruvate => valine / 2-oxobutanoate => isoleucine (module M00019, complete in this genome)]
1) Pyruvate => (S)-2-Acetolactate. (S)-2-Acetolactate + CO2 <=> 2 Pyruvate (R00226, EC 2.2.1.6). Catalysed by acetolactate synthase I/II/III large subunit: ilvI (NCTC13154_01549); acetolactate synthase I/III small subunit: ilvH (NCTC13154_01550).
2) (S)-2-Acetolactate <=> 3-Hydroxy-3-methyl-2-oxobutanoic acid (R05071, EC 1.1.1.86). Catalysed by ketol-acid reductoisomerase: ilvC (NCTC13154_00131).
3) 3-Hydroxy-3-methyl-2-oxobutanoic acid => (R)-2,3-Dihydroxy-3-methylbutanoate. (R)-2,3-Dihydroxy-3-methylbutanoate + NADP+ <=> 3-Hydroxy-3-methyl-2-oxobutanoic acid + NADPH + H+ (R04440, EC 1.1.1.86). Catalysed by ketol-acid reductoisomerase: ilvC.
* Alternative to steps 2-3: (S)-2-Acetolactate => (R)-2,3-Dihydroxy-3-methylbutanoate. (R)-2,3-Dihydroxy-3-methylbutanoate + NADP+ <=> (S)-2-Acetolactate + NADPH + H+ (R04439, EC 1.1.1.86). Catalysed by ketol-acid reductoisomerase: ilvC.
4) (R)-2,3-Dihydroxy-3-methylbutanoate => 3-Methyl-2-oxobutanoic acid. (R)-2,3-Dihydroxy-3-methylbutanoate <=> 3-Methyl-2-oxobutanoic acid + H2O (R04441, EC 4.2.1.9). Catalysed by dihydroxy-acid dehydratase: ilvD (NCTC13154_01273).
5) 3-Methyl-2-oxobutanoic acid <=> L-Valine. L-Valine + 2-Oxoglutarate <=> 3-Methyl-2-oxobutanoic acid + L-Glutamate (R01214, EC 2.6.1.42). Catalysed by branched-chain amino acid aminotransferase: ilvE (NCTC13154_00632).
6) New starting compound: 2-Oxobutanoate => (S)-2-Aceto-2-hydroxybutanoate. Pyruvate + 2-Oxobutanoate <=> (S)-2-Aceto-2-hydroxybutanoate + CO2 (R08648, EC 2.2.1.6). Catalysed by acetolactate synthase I/II/III large subunit: ilvI; acetolactate synthase I/III small subunit: ilvH.
7) (S)-2-Aceto-2-hydroxybutanoate <=> (R)-3-Hydroxy-3-methyl-2-oxopentanoate (R05069, EC 1.1.1.86). Catalysed by ketol-acid reductoisomerase: ilvC.
8) (R)-3-Hydroxy-3-methyl-2-oxopentanoate => (R)-2,3-Dihydroxy-3-methylpentanoate. (R)-2,3-Dihydroxy-3-methylpentanoate + NADP+ <=> (R)-3-Hydroxy-3-methyl-2-oxopentanoate + NADPH + H+ (R05068, EC 1.1.1.86). Catalysed by ketol-acid reductoisomerase: ilvC.
9) (R)-2,3-Dihydroxy-3-methylpentanoate => (S)-3-Methyl-2-oxopentanoic acid. (R)-2,3-Dihydroxy-3-methylpentanoate <=> (S)-3-Methyl-2-oxopentanoic acid + H2O (R05070, EC 4.2.1.9). Catalysed by dihydroxy-acid dehydratase: ilvD.
10) (S)-3-Methyl-2-oxopentanoic acid <=> L-Isoleucine. L-Isoleucine + 2-Oxoglutarate <=> (S)-3-Methyl-2-oxopentanoic acid + L-Glutamate (R02199, EC 2.6.1.42). Catalysed by branched-chain amino acid aminotransferase: ilvE.

[Lysine biosynthesis, succinyl-DAP pathway, aspartate => lysine (module M00016, complete in this genome)]
1) L-Aspartate => 4-Phospho-L-aspartate. ATP + L-Aspartate <=> ADP + 4-Phospho-L-aspartate (R00480, EC 2.7.2.4). Catalysed by aspartate kinase: lysC (NCTC13154_01009).
2) 4-Phospho-L-aspartate => L-Aspartate 4-semialdehyde. L-Aspartate 4-semialdehyde + Orthophosphate + NADP+ <=> 4-Phospho-L-aspartate + NADPH + H+ (R02291, EC 1.2.1.11). Catalysed by aspartate-semialdehyde dehydrogenase: asd (NCTC13154_00837).
3) L-Aspartate 4-semialdehyde => (2S,4S)-4-Hydroxy-2,3,4,5-tetrahydrodipicolinate. L-Aspartate 4-semialdehyde + Pyruvate <=> (2S,4S)-4-Hydroxy-2,3,4,5-tetrahydrodipicolinate + H2O (R10147, EC 4.3.3.7). Catalysed by 4-hydroxy-tetrahydrodipicolinate synthase: dapA (NCTC13154_00470).
4) (2S,4S)-4-Hydroxy-2,3,4,5-tetrahydrodipicolinate => 2,3,4,5-Tetrahydrodipicolinate. 2,3,4,5-Tetrahydrodipicolinate + NAD+ + H2O <=> (2S,4S)-4-Hydroxy-2,3,4,5-tetrahydrodipicolinate + NADH + H+ (R04198, EC 1.17.1.8). Catalysed by 4-hydroxy-tetrahydrodipicolinate reductase: dapB (NCTC13154_01433). Alternatively: 2,3,4,5-Tetrahydrodipicolinate + NADP+ + H2O <=> (2S,4S)-4-Hydroxy-2,3,4,5-tetrahydrodipicolinate + NADPH + H+ (R04199, EC 1.17.1.8). Catalysed by 4-hydroxy-tetrahydrodipicolinate reductase: dapB.
5) 2,3,4,5-Tetrahydrodipicolinate => N-Succinyl-2-L-amino-6-oxoheptanedioate. Succinyl-CoA + 2,3,4,5-Tetrahydrodipicolinate + H2O <=> CoA + N-Succinyl-2-L-amino-6-oxoheptanedioate (R04365, EC 2.3.1.117). Catalysed by 2,3,4,5-tetrahydropyridine-2,6-dicarboxylate N-succinyltransferase: dapD (NCTC13154_01053).
6) N-Succinyl-2-L-amino-6-oxoheptanedioate => N-Succinyl-LL-2,6-diaminoheptanedioate. N-Succinyl-LL-2,6-diaminoheptanedioate + 2-Oxoglutarate <=> N-Succinyl-2-L-amino-6-oxoheptanedioate + L-Glutamate (R04475, EC 2.6.1.17). Catalysed by acetylornithine/N-succinyldiaminopimelate aminotransferase: argD (NCTC13154_01469).
7) N-Succinyl-LL-2,6-diaminoheptanedioate => LL-2,6-Diaminoheptanedioate. N-Succinyl-LL-2,6-diaminoheptanedioate + H2O <=> Succinate + LL-2,6-Diaminoheptanedioate (R02734, EC 3.5.1.18). Catalysed by succinyl-diaminopimelate desuccinylase: dapE (NCTC13154_00863).
8) LL-2,6-Diaminoheptanedioate <=> meso-2,6-Diaminoheptanedioate (R02735, EC 5.1.1.7). Catalysed by diaminopimelate epimerase: dapF (NCTC13154_01256).
9) meso-2,6-Diaminoheptanedioate => L-Lysine. meso-2,6-Diaminoheptanedioate <=> L-Lysine + CO2 (R00451, EC 4.1.1.20). Catalysed by diaminopimelate decarboxylase: lysA (NCTC13154_00715).

[Shikimate pathway, phosphoenolpyruvate + erythrose-4P => chorismate (module M00022, complete in this genome)]
1) Phosphoenolpyruvate + D-Erythrose 4-phosphate => 2-Dehydro-3-deoxy-D-arabino-heptonate 7-phosphate. Phosphoenolpyruvate + D-Erythrose 4-phosphate + H2O <=> 2-Dehydro-3-deoxy-D-arabino-heptonate 7-phosphate + Orthophosphate (R01826, EC 2.5.1.54). Catalysed by 3-deoxy-7-phosphoheptulonate synthase: aroF (NCTC13154_00941).
2) 2-Dehydro-3-deoxy-D-arabino-heptonate 7-phosphate => 3-Dehydroquinate. 2-Dehydro-3-deoxy-D-arabino-heptonate 7-phosphate <=> 3-Dehydroquinate + Orthophosphate (R03083, EC 4.2.3.4). Catalysed by 3-dehydroquinate synthase: aroB (NCTC13154_00692).
3) 3-Dehydroquinate => 3-Dehydroshikimate. 3-Dehydroquinate <=> 3-Dehydroshikimate + H2O (R03084, EC 4.2.1.10). Catalysed by 3-dehydroquinate dehydratase II: aroQ (NCTC13154_00602).
4) 3-Dehydroshikimate => Shikimate. Shikimate + NADP+ <=> 3-Dehydroshikimate + NADPH + H+ (R02413, EC 1.1.1.25). Catalysed by shikimate dehydrogenase: aroE (NCTC13154_00623).
5) Shikimate => Shikimate 3-phosphate. ATP + Shikimate <=> ADP + Shikimate 3-phosphate (R02412, EC 2.7.1.71). Catalysed by shikimate kinase: aroK (NCTC13154_00429).
6) Shikimate 3-phosphate => 5-O-(1-Carboxyvinyl)-3-phosphoshikimate. Phosphoenolpyruvate + Shikimate 3-phosphate <=> Orthophosphate + 5-O-(1-Carboxyvinyl)-3-phosphoshikimate (R03460, EC 2.5.1.19). Catalysed by 3-phosphoshikimate 1-carboxyvinyltransferase: aroA (NCTC13154_00408).
7) 5-O-(1-Carboxyvinyl)-3-phosphoshikimate => Chorismate. 5-O-(1-Carboxyvinyl)-3-phosphoshikimate <=> Chorismate + Orthophosphate (R01714, EC 4.2.3.5). Catalysed by chorismate synthase: aroC (NCTC13154_00760).

[Threonine biosynthesis, aspartate => homoserine => threonine (module M00018, complete in this genome)]
1) L-Aspartate => 4-Phospho-L-aspartate. Reaction R00480 (lysC), as in step 1 of module M00016.
2) 4-Phospho-L-aspartate => L-Aspartate 4-semialdehyde. Reaction R02291 (asd), as in step 2 of module M00016.
3) L-Aspartate 4-semialdehyde => L-Homoserine. L-Homoserine + NAD+ <=> L-Aspartate 4-semialdehyde + NADH + H+ (R01773, EC 1.1.1.3). Catalysed by homoserine dehydrogenase: hom (NCTC13154_00022). Alternatively: L-Homoserine + NADP+ <=> L-Aspartate 4-semialdehyde + NADPH + H+ (R01775, EC 1.1.1.3). Catalysed by homoserine dehydrogenase: hom.
4) L-Homoserine => O-Phospho-L-homoserine. ATP + L-Homoserine <=> ADP + O-Phospho-L-homoserine (R01771, EC 2.7.1.39). Catalysed by homoserine kinase: thrB (NCTC13154_01362).
5) O-Phospho-L-homoserine => L-Threonine. O-Phospho-L-homoserine + H2O <=> L-Threonine + Orthophosphate (R01466, EC 4.2.3.1). Catalysed by threonine synthase: thrC (NCTC13154_00638).

[Ornithine biosynthesis, glutamate => ornithine (module M00028, complete in this genome)]
1) L-Glutamate => N-Acetyl-L-glutamate. Acetyl-CoA + L-Glutamate <=> CoA + N-Acetyl-L-glutamate (R00259, EC 2.3.1.1). Catalysed by glutamate N-acetyltransferase / amino-acid N-acetyltransferase: argJ (NCTC13154_00706).
2) N-Acetyl-L-glutamate => N-Acetyl-L-glutamate 5-phosphate. ATP + N-Acetyl-L-glutamate <=> ADP + N-Acetyl-L-glutamate 5-phosphate (R02649, EC 2.7.2.8). Catalysed by acetylglutamate kinase: argB (NCTC13154_00117).
3) N-Acetyl-L-glutamate 5-phosphate => N-Acetyl-L-glutamate 5-semialdehyde. N-Acetyl-L-glutamate 5-semialdehyde + Orthophosphate + NADP+ <=> N-Acetyl-L-glutamate 5-phosphate + NADPH + H+ (R03443, EC 1.2.1.38). Catalysed by N-acetyl-gamma-glutamyl-phosphate reductase: argC (NCTC13154_01072).
4) N-Acetyl-L-glutamate 5-semialdehyde => N-Acetylornithine. N-Acetylornithine + 2-Oxoglutarate <=> N-Acetyl-L-glutamate 5-semialdehyde + L-Glutamate (R02283, EC 2.6.1.11). Catalysed by acetylornithine/N-succinyldiaminopimelate aminotransferase: argD.
5) N-Acetylornithine => L-Ornithine. N-Acetylornithine + L-Glutamate <=> L-Ornithine + N-Acetyl-L-glutamate (R02282, EC 2.3.1.35). Catalysed by glutamate N-acetyltransferase / amino-acid N-acetyltransferase: argJ.

[Pentose phosphate pathway, non-oxidative phase, fructose-6P => ribose-5P (module M00007, complete in this genome)]
1) D-Fructose 6-phosphate + D-Glyceraldehyde 3-phosphate <=> D-Erythrose 4-phosphate + D-Xylulose 5-phosphate (R01067, EC 2.2.1.1). Catalysed by transketolase: tktA (NCTC13154_00200).
2) D-Erythrose 4-phosphate + D-Fructose 6-phosphate <=> Sedoheptulose 7-phosphate + D-Glyceraldehyde 3-phosphate. Sedoheptulose 7-phosphate + D-Glyceraldehyde 3-phosphate <=> D-Erythrose 4-phosphate + D-Fructose 6-phosphate (R08575, EC 2.2.1.2). Catalysed by transaldolase: tal (NCTC13154_00782).
3) Sedoheptulose 7-phosphate + D-Glyceraldehyde 3-phosphate <=> D-Ribose 5-phosphate + D-Xylulose 5-phosphate (R01641, EC 2.2.1.1). Catalysed by transketolase: tktA.
4) D-Xylulose 5-phosphate <=> D-Ribulose 5-phosphate. D-Ribulose 5-phosphate <=> D-Xylulose 5-phosphate (R01529, EC 5.1.3.1). Catalysed by ribulose-phosphate 3-epimerase: rep (NCTC13154_00252).
5) D-Ribulose 5-phosphate <=> D-Ribose 5-phosphate. D-Ribose 5-phosphate <=> D-Ribulose 5-phosphate (R01056, EC 5.3.1.6). Catalysed by ribose 5-phosphate isomerase B: rpiB (NCTC13154_01674).

[Citrate cycle, first carbon oxidation, oxaloacetate => 2-oxoglutarate (module M00010, complete in this genome)]
1) Oxaloacetate + Acetyl-CoA => Citrate. Citrate + CoA <=> Acetyl-CoA + H2O + Oxaloacetate (R00351, EC 2.3.3.1). Catalysed by citrate synthase: gltA (NCTC13154_00942).
2) Citrate => Isocitrate. Citrate <=> cis-Aconitate + H2O (R01325, EC 4.2.1.3). Catalysed by aconitate hydratase 2 / 2-methylisocitrate dehydratase: acnB (NCTC13154_00831). Then: Isocitrate <=> cis-Aconitate + H2O (R01900, EC 4.2.1.3). Catalysed by aconitate hydratase 2 / 2-methylisocitrate dehydratase: acnB. Alternatively: Citrate <=> Isocitrate (R01324, EC 4.2.1.3). Catalysed by aconitate hydratase 2 / 2-methylisocitrate dehydratase: acnB.
3) Isocitrate => 2-Oxoglutarate. Isocitrate + NADP+ <=> Oxalosuccinate + NADPH + H+ (R01899, EC 1.1.1.42). Catalysed by isocitrate dehydrogenase: icd (NCTC13154_01719). Then: Oxalosuccinate <=> 2-Oxoglutarate + CO2 (R00268, EC 1.1.1.42). Catalysed by isocitrate dehydrogenase: icd. Alternatively: Isocitrate + NADP+ <=> 2-Oxoglutarate + CO2 + NADPH + H+ (R00267, EC 1.1.1.42). Catalysed by isocitrate dehydrogenase: icd.

[Proline biosynthesis, glutamate => proline (module M00015, complete in this genome)]
1) L-Glutamate => L-Glutamyl 5-phosphate. ATP + L-Glutamate <=> ADP + L-Glutamyl 5-phosphate (R00239, EC 2.7.2.11). Catalysed by glutamate 5-kinase: proB (NCTC13154_00987).
2) L-Glutamyl 5-phosphate => L-Glutamate 5-semialdehyde. L-Glutamate 5-semialdehyde + Orthophosphate + NADP+ <=> L-Glutamyl 5-phosphate + NADPH + H+ (R03313, EC 1.2.1.41). Catalysed by glutamate-5-semialdehyde dehydrogenase: proA (NCTC13154_00320).
3) L-Glutamate 5-semialdehyde => (S)-1-Pyrroline-5-carboxylate. L-Glutamate 5-semialdehyde <=> (S)-1-Pyrroline-5-carboxylate + H2O (R03314). Non-enzymatic.
4) (S)-1-Pyrroline-5-carboxylate => L-Proline. L-Proline + NADP+ <=> (S)-1-Pyrroline-5-carboxylate + NADPH + H+ (R01251, EC 1.5.1.2). Catalysed by pyrroline-5-carboxylate reductase: proC (NCTC13154_00227).

[Arginine biosynthesis, ornithine => arginine (module M00844, complete in this genome)]
1) Carbamoyl phosphate + L-Ornithine => L-Citrulline. Carbamoyl phosphate + L-Ornithine <=> Orthophosphate + L-Citrulline (R01398, EC 2.1.3.3). Catalysed by ornithine carbamoyltransferase: argF (NCTC13154_01082).
2) L-Citrulline + L-Aspartate => N-(L-Arginino)succinate. ATP + L-Citrulline + L-Aspartate <=> AMP + Diphosphate + N-(L-Arginino)succinate (R01954, EC 6.3.4.5). Catalysed by argininosuccinate synthase: argG (NCTC13154_00013).
3) N-(L-Arginino)succinate => L-Arginine + Fumarate. N-(L-Arginino)succinate <=> Fumarate + L-Arginine (R01086, EC 4.3.2.1). Catalysed by argininosuccinate lyase: argH (NCTC13154_00736).

[Cysteine biosynthesis, serine => cysteine (module M00021, complete in this genome)]
1) L-Serine => O-Acetyl-L-serine. L-Serine + Acetyl-CoA <=> O-Acetyl-L-serine + CoA (R00586, EC 2.3.1.30). Catalysed by serine O-acetyltransferase: cysE_1 (NCTC13154_00191), cysE_2 (NCTC13154_00195).
2) O-Acetyl-L-serine + Hydrogen sulfide => L-Cysteine. O-Acetyl-L-serine + Hydrogen sulfide <=> L-Cysteine + Acetate (R00897, EC 2.5.1.47). Catalysed by cysteine synthase: cysK_2 (NCTC13154_00830).

[Histidine biosynthesis, PRPP => histidine (module M00026, partly present)]
1) 5-Phospho-alpha-D-ribose 1-diphosphate => 1-(5-Phospho-D-ribosyl)-ATP. 1-(5-Phospho-D-ribosyl)-ATP + Diphosphate <=> ATP + 5-Phospho-alpha-D-ribose 1-diphosphate (R01071, EC 2.4.2.17). Catalysed by ATP phosphoribosyltransferase: hisG (NCTC13154_00357).
2) 1-(5-Phospho-D-ribosyl)-ATP => Phosphoribosyl-AMP. 1-(5-Phospho-D-ribosyl)-ATP + H2O <=> Phosphoribosyl-AMP + Diphosphate (R04035, EC 3.6.1.31). Catalysed by phosphoribosyl-AMP cyclohydrolase / phosphoribosyl-ATP pyrophosphohydrolase: hisIE (NCTC13154_00630).
3) Phosphoribosyl-AMP => 5-(5-Phospho-D-ribosylaminoformimino)-1-(5-phosphoribosyl)-imidazole-4-carboxamide. Phosphoribosyl-AMP + H2O <=> 5-(5-Phospho-D-ribosylaminoformimino)-1-(5-phosphoribosyl)-imidazole-4-carboxamide (R04037, EC 3.5.4.19). Catalysed by phosphoribosyl-AMP cyclohydrolase / phosphoribosyl-ATP pyrophosphohydrolase: hisIE.
4) 5-(5-Phospho-D-ribosylaminoformimino)-1-(5-phosphoribosyl)-imidazole-4-carboxamide <=> N-(5'-Phospho-D-1'-ribulosylformimino)-5-amino-1-(5''-phospho-D-ribosyl)-4-imidazolecarboxamide (R04640, EC 5.3.1.16). Catalysed by phosphoribosylformimino-5-aminoimidazole carboxamide ribotide isomerase: hisA (NCTC13154_01639).
5) N-(5'-Phospho-D-1'-ribulosylformimino)-5-amino-1-(5''-phospho-D-ribosyl)-4-imidazolecarboxamide => D-erythro-1-(Imidazol-4-yl)glycerol 3-phosphate. N-(5'-Phospho-D-1'-ribulosylformimino)-5-amino-1-(5''-phospho-D-ribosyl)-4-imidazolecarboxamide + L-Glutamine <=> D-erythro-1-(Imidazol-4-yl)glycerol 3-phosphate + 1-(5'-Phosphoribosyl)-5-amino-4-imidazolecarboxamide + L-Glutamate (R04558, EC 4.3.2.10). Catalysed by imidazole glycerol-phosphate synthase subunit HisF: hisF (NCTC13154_00114); imidazole glycerol-phosphate synthase subunit HisH: hisH (NCTC13154_01641).
6) D-erythro-1-(Imidazol-4-yl)glycerol 3-phosphate => 3-(Imidazol-4-yl)-2-oxopropyl phosphate. D-erythro-1-(Imidazol-4-yl)glycerol 3-phosphate <=> 3-(Imidazol-4-yl)-2-oxopropyl phosphate + H2O (R03457, EC 4.2.1.19). Catalysed by imidazoleglycerol-phosphate dehydratase: hisB (NCTC13154_00169).
7) 3-(Imidazol-4-yl)-2-oxopropyl phosphate => L-Histidinol phosphate. L-Histidinol phosphate + 2-Oxoglutarate <=> 3-(Imidazol-4-yl)-2-oxopropyl phosphate + L-Glutamate (R03243, EC 2.6.1.9). Catalysed by histidinol-phosphate aminotransferase: hisC (NCTC13154_01199).
8) L-Histidinol phosphate => L-Histidinol. Reaction R03013.
9) L-Histidinol => L-Histidinal. L-Histidinol + NAD+ <=> L-Histidinal + NADH + H+ (R03012, EC 1.1.1.23). Catalysed by histidinol dehydrogenase: hisD (NCTC13154_01421).
10) L-Histidinal => L-Histidine. L-Histidinal + H2O + NAD+ <=> L-Histidine + NADH + H+ (R01163, EC 1.1.1.23). Catalysed by histidinol dehydrogenase: hisD.

[Methionine biosynthesis, aspartate => homoserine => methionine (module M00017, partly present)]
1) L-Aspartate => 4-Phospho-L-aspartate. Reaction R00480 (lysC), as in step 1 of module M00016.
2) 4-Phospho-L-aspartate => L-Aspartate 4-semialdehyde. Reaction R02291 (asd), as in step 2 of module M00016.
3) L-Aspartate 4-semialdehyde => L-Homoserine. Reaction R01773 (hom), as in step 3 of module M00018. Alternatively: Reaction R01775 (hom), as in step 3 of module M00018.
4) L-Homoserine => O-Succinyl-L-homoserine. Succinyl-CoA + L-Homoserine <=> CoA + O-Succinyl-L-homoserine (R01777, EC 2.3.1.46). Catalysed by homoserine O-succinyltransferase/O-acetyltransferase: metA (NCTC13154_01392).
5) O-Succinyl-L-homoserine => L-Cystathionine. Reaction R03260.
6) From the product of step 3: L-Homoserine => O-Phospho-L-homoserine. Reaction R01771 (thrB), as in step 4 of module M00018.
7) O-Phospho-L-homoserine => L-Cystathionine. Reaction R13363.
8) L-Cystathionine => L-Homocysteine. Reaction R01286.
9) L-Homocysteine => L-Methionine. 5-Methyltetrahydrofolate + L-Homocysteine <=> Tetrahydrofolate + L-Methionine (R00946, EC 2.1.1.13). Catalysed by 5-methyltetrahydrofolate--homocysteine methyltransferase: metH (NCTC13154_01137).

[Glycolysis, core module involving three-carbon compounds (module M00002, partly present)]
1) Glycerone phosphate <=> D-Glyceraldehyde 3-phosphate. D-Glyceraldehyde 3-phosphate <=> Glycerone phosphate (R01015, EC 5.3.1.1). Catalysed by triosephosphate isomerase (TIM): tpiA (NCTC13154_01478).
2) D-Glyceraldehyde 3-phosphate <=> 3-Phospho-D-glyceroyl phosphate. Reaction R01061 or R01063.
3) 3-Phospho-D-glyceroyl phosphate <=> 3-Phospho-D-glycerate. ATP + 3-Phospho-D-glycerate <=> ADP + 3-Phospho-D-glyceroyl phosphate (R01512, EC 2.7.2.3). Catalysed by phosphoglycerate kinase: pgk (NCTC13154_00269).
4) 3-Phospho-D-glycerate <=> 2-Phospho-D-glycerate. 2-Phospho-D-glycerate <=> 3-Phospho-D-glycerate (R01518, EC 5.4.2.12). Catalysed by 2,3-bisphosphoglycerate-independent phosphoglycerate mutase: pgm (NCTC13154_00611).
5) 2-Phospho-D-glycerate <=> Phosphoenolpyruvate. 2-Phospho-D-glycerate <=> Phosphoenolpyruvate + H2O (R00658, EC 4.2.1.11). Catalysed by enolase 1/2/3: eno (NCTC13154_00432).
6) Phosphoenolpyruvate => Pyruvate. Reaction R00200.

[Tyrosine biosynthesis, chorismate => HPP => tyrosine (module M00025, partly present)]
1) Chorismate <=> Prephenate (R01715, EC 5.4.99.5). Catalysed by chorismate mutase / prephenate dehydratase: pheA (NCTC13154_00714).
2) Prephenate => 3-(4-Hydroxyphenyl)pyruvate. Prephenate + NAD+ <=> 3-(4-Hydroxyphenyl)pyruvate + CO2 + NADH + H+ (R01728, EC 1.3.1.12). Catalysed by prephenate dehydrogenase: tyrA (NCTC13154_01533).
3) 3-(4-Hydroxyphenyl)pyruvate => L-Tyrosine. L-Tyrosine + 2-Oxoglutarate <=> 3-(4-Hydroxyphenyl)pyruvate + L-Glutamate (R00734, EC 2.6.1.1, 2.6.1.9). Catalysed by aspartate aminotransferase: NCTC13154_00696; histidinol-phosphate aminotransferase: hisC.

[Isoleucine biosynthesis, pyruvate => 2-oxobutanoate (module M00535, partly present)]
1) Pyruvate => (R)-2-Methylmalate. Reaction R07399.
2) (R)-2-Methylmalate => 2-Methylmaleate. (R)-2-Methylmalate <=> 2-Methylmaleate + H2O (R03896, EC 4.2.1.35). Catalysed by 3-isopropylmalate/(R)-2-methylmalate dehydratase large subunit: dmdA (NCTC13154_00358); 3-isopropylmalate/(R)-2-methylmalate dehydratase small subunit: leuD (NCTC13154_01625).
3) 2-Methylmaleate => D-erythro-3-Methylmalate. 2-Methylmaleate + H2O <=> D-erythro-3-Methylmalate (R03898, EC 4.2.1.35). Catalysed by 3-isopropylmalate/(R)-2-methylmalate dehydratase large subunit: dmdA; 3-isopropylmalate/(R)-2-methylmalate dehydratase small subunit: leuD.
4) D-erythro-3-Methylmalate => 2-Oxobutanoate. 2-Oxobutanoate + CO2 + NADH + H+ <=> D-erythro-3-Methylmalate + NAD+ (R00994, EC 1.1.1.85). Catalysed by 3-isopropylmalate dehydrogenase: leuB (NCTC13154_01626).

[Serine biosynthesis, glycerate-3P => serine (module M00020, partly present)]
1) 3-Phospho-D-glycerate <=> 3-Phosphonooxypyruvate. 3-Phospho-D-glycerate + NAD+ <=> 3-Phosphonooxypyruvate + NADH + H+ (R01513, EC 1.1.1.95). Catalysed by D-3-phosphoglycerate dehydrogenase / 2-oxoglutarate reductase: serA (NCTC13154_00412).
2) 3-Phosphonooxypyruvate <=> O-Phospho-L-serine. Reaction R04173.
3) O-Phospho-L-serine => L-Serine. O-Phospho-L-serine + H2O <=> L-Serine + Orthophosphate (R00582, EC 3.1.3.3). Catalysed by phosphoserine phosphatase: serB (NCTC13154_00781).

[Further reactions]
* L-Threonine => 2-Oxobutanoate. L-Threonine <=> 2-Oxobutanoate + Ammonia (R00996, EC 4.3.1.19). Catalysed by threonine dehydratase: cysK (NCTC13154_01374).
* L-Methionine => S-Adenosyl-L-methionine. Orthophosphate + Diphosphate + S-Adenosyl-L-methionine <=> ATP + L-Methionine + H2O (R00177, EC 2.5.1.6). Catalysed by S-adenosylmethionine synthetase: metK (NCTC13154_01614).
* S-Ribosyl-L-homocysteine => L-Homocysteine. S-Ribosyl-L-homocysteine <=> (S)-4,5-Dihydroxypentane-2,3-dione + L-Homocysteine (R01291, EC 4.4.1.21). Catalysed by S-ribosylhomocysteine lyase: ygaG (NCTC13154_00586).
* Chorismate => Anthranilate. Chorismate + Ammonia <=> Anthranilate + Pyruvate + H2O (R00985, EC 4.1.3.27). Catalysed by anthranilate synthase/phosphoribosyltransferase: trpD (NCTC13154_00461).
* Chorismate => Anthranilate. Chorismate + L-Glutamine <=> Anthranilate + Pyruvate + L-Glutamate (R00986, EC 4.1.3.27). Catalysed by anthranilate synthase/phosphoribosyltransferase: trpD.
* Anthranilate => N-(5-Phospho-D-ribosyl)anthranilate. N-(5-Phospho-D-ribosyl)anthranilate + Diphosphate <=> Anthranilate + 5-Phospho-alpha-D-ribose 1-diphosphate (R01073, EC 2.4.2.18). Catalysed by anthranilate synthase/phosphoribosyltransferase: trpD.
* Indoleglycerol phosphate => L-Tryptophan. L-Serine + Indoleglycerol phosphate <=> L-Tryptophan + D-Glyceraldehyde 3-phosphate + H2O (R02722, EC 4.2.1.20). Catalysed by tryptophan synthase beta chain: trpB_1 (NCTC13154_00464), trpB_2 (NCTC13154_00627).
* L-Arginine => L-Ornithine + Urea. L-Arginine + H2O <=> L-Ornithine + Urea (R00551, EC 3.5.3.1). Catalysed by arginase: rocF (NCTC13154_00082).
* D-Fructose 1,6-bisphosphate <=> D-Glyceraldehyde 3-phosphate. D-Fructose 1,6-bisphosphate <=> Glycerone phosphate + D-Glyceraldehyde 3-phosphate (R01068, EC 4.1.2.13). Catalysed by fructose-bisphosphate aldolase, class II: fba (NCTC13154_00486).
* Prephenate => Phenylpyruvate. Prephenate <=> Phenylpyruvate + H2O + CO2 (R01373, EC 4.2.1.51). Catalysed by chorismate mutase / prephenate dehydratase: pheA.
* Phenylpyruvate => L-Phenylalanine. L-Phenylalanine + 2-Oxoglutarate <=> Phenylpyruvate + L-Glutamate (R00694, EC 2.6.1.1, 2.6.1.9). Catalysed by aspartate aminotransferase: NCTC13154_00696; histidinol-phosphate aminotransferase: hisC.
* L-Arogenate => L-Phenylalanine. L-Arogenate <=> L-Phenylalanine + H2O + CO2 (R00691, EC 4.2.1.51). Catalysed by chorismate mutase / prephenate dehydratase: pheA.
* D-Ribose 5-phosphate => 5-Phospho-alpha-D-ribose 1-diphosphate. ATP + D-Ribose 5-phosphate <=> AMP + 5-Phospho-alpha-D-ribose 1-diphosphate (R01049, EC 2.7.6.1). Catalysed by ribose-phosphate pyrophosphokinase: prsA (NCTC13154_01152).
* Pyruvate => Oxaloacetate. ATP + Pyruvate + HCO3- <=> ADP + Orthophosphate + Oxaloacetate (R00344, EC 6.4.1.1). Catalysed by pyruvate carboxylase subunit A: cfiB (NCTC13154_01161); pyruvate carboxylase subunit B: pycB (NCTC13154_00860).
* 3-Methyl-2-oxobutanoic acid => alpha-Isopropylmalate. alpha-Isopropylmalate + CoA <=> Acetyl-CoA + 3-Methyl-2-oxobutanoic acid + H2O (R01213, EC 2.3.3.13). Catalysed by 2-isopropylmalate synthase: leuA (NCTC13154_01633).
* alpha-Isopropylmalate => (2R,3S)-3-Isopropylmalate. (2R,3S)-3-Isopropylmalate <=> alpha-Isopropylmalate (R10170, EC 4.2.1.33). Catalysed by 3-isopropylmalate/(R)-2-methylmalate dehydratase large subunit: dmdA; 3-isopropylmalate/(R)-2-methylmalate dehydratase small subunit: leuD.
* (2R,3S)-3-Isopropylmalate => 4-Methyl-2-oxopentanoate. (2R,3S)-3-Isopropylmalate + NAD+ <=> 4-Methyl-2-oxopentanoate + CO2 + NADH + H+ (R10052, EC 1.1.1.85). Catalysed by 3-isopropylmalate dehydrogenase: leuB.
* L-Aspartate <=> Oxaloacetate. L-Aspartate + 2-Oxoglutarate <=> Oxaloacetate + L-Glutamate (R00355, EC 2.6.1.1). Catalysed by aspartate aminotransferase: NCTC13154_00696.
* L-Glutamate => L-Glutamine. ATP + L-Glutamate + Ammonia <=> ADP + Orthophosphate + L-Glutamine (R00253, EC 6.3.1.2). Catalysed by glutamine synthetase: glnA (NCTC13154_00100).
* Glycine <=> L-Serine. 5,10-Methylenetetrahydrofolate + Glycine + H2O <=> Tetrahydrofolate + L-Serine (R00945, EC 2.1.2.1). Catalysed by glycine hydroxymethyltransferase: glyA (NCTC13154_01060).
* L-Serine => Pyruvate. L-Serine <=> Pyruvate + Ammonia (R00220, EC 4.3.1.17, 4.3.1.19). Catalysed by L-serine dehydratase: sdaA (NCTC13154_01709); threonine dehydratase: cysK.
* (S)-1-Pyrroline-5-carboxylate => L-Proline. L-Proline + NAD+ <=> (S)-1-Pyrroline-5-carboxylate + NADH + H+ (R01248, EC 1.5.1.2). Catalysed by pyrroline-5-carboxylate reductase: proC.
* O-Phospho-L-serine => L-Cysteine. O-Phospho-L-serine + Hydrogen sulfide <=> L-Cysteine + Orthophosphate (R07274, EC 2.5.1.47). Catalysed by cysteine synthase: cysK_2.
* L-Histidinol => L-Histidine. L-Histidinol + 2 NAD+ + H2O <=> L-Histidine + 2 NADH + 2 H+ (R01158, EC 1.1.1.23). Catalysed by histidinol dehydrogenase: hisD.
* L-Leucine <=> 4-Methyl-2-oxopentanoate. L-Leucine + 2-Oxoglutarate <=> 4-Methyl-2-oxopentanoate + L-Glutamate (R01090, EC 2.6.1.42). Catalysed by branched-chain amino acid aminotransferase: ilvE.

[Modules complete in this genome]
* Valine/isoleucine biosynthesis, pyruvate => valine / 2-oxobutanoate => isoleucine (M00019)
* Cysteine biosynthesis, serine => cysteine (M00021)
* Shikimate pathway, phosphoenolpyruvate + erythrose-4P => chorismate (M00022)
* Ornithine biosynthesis, glutamate => ornithine (M00028)
* Citrate cycle, first carbon oxidation, oxaloacetate => 2-oxoglutarate (M00010)
* PRPP biosynthesis, ribose-5P => PRPP (M00005)
* Pentose phosphate pathway, non-oxidative phase, fructose-6P => ribose-5P (M00007)
* Proline biosynthesis, glutamate => proline (M00015)
* Lysine biosynthesis, succinyl-DAP pathway, aspartate => lysine (M00016)
* Threonine biosynthesis, aspartate => homoserine => threonine (M00018)
* Isoleucine biosynthesis, threonine => 2-oxobutanoate => isoleucine (M00570)
* Leucine biosynthesis, 2-oxoisovalerate => 2-oxoisocaproate (M00432)
* Arginine biosynthesis, ornithine => arginine (M00844)
